Path2Models BMID000000141211: Ascorbate and aldarate metabolism
Organism: Staphylococcus lugdunensis (strain HKU09-01)
10 reactions and 17 genes.
The model assigns no subsystems; reactions are grouped by the KEGG pathway of their KEGG reaction, so a group may be only a fragment of its pathway. Arrows are two-way because the pipeline did not curate directions.

- D-xylulose 5-phosphate(2-) <-> L-ribulose 5-phosphate(2-) in the intracellular. L-ribulose-5-phosphate 4-epimerase (EC 5.1.3.4), encoded by SLGD_01532 or MetaCyc_GHG4_1529_MONOMER.
- L-xylulose 5-phosphate(2-) <-> L-ribulose 5-phosphate(2-) in the intracellular. L-ribulose-5-phosphate 3-epimerase (EC 5.-.-.-, 5.1.3.1, 5.1.3.22), encoded by SLGD_01531 or MetaCyc_GHG4_1528_MONOMER.
- H2O + NADP(+) + 2,5-dioxopentanoate <-> 2 H(+) + 2-oxoglutarate + NADPH in the intracellular. 2,5-dioxopentanoate:NADP+ 5-oxidoreductase (EC 1.2.1.-, 1.2.1.26, 1.2.1.3), encoded by SLGD_00902 or SLGD_01007.
- ascorbate + Protein N(pi)-phospho-L-histidine <-> Protein histidine + L-ascorbate-6-phosphate in the intracellular. R07671 (EC 2.7.1.69), encoded by SLGD_00285 or SLGD_00286 or SLGD_00287 or SLGD_01527 or SLGD_01528 or SLGD_01529.
- H2O + L-ascorbate-6-phosphate <-> H(+) + 3-dehydro-L-gulonate 6-phosphate in the intracellular. R07677 (EC 3.1.1.-), encoded by SLGD_01534.
- H(+) + 3-dehydro-L-gulonate 6-phosphate <-> L-xylulose 5-phosphate(2-) + CO(2) in the intracellular. 3-dehydro-L-gulonate-6-phosphate carboxy-lyase (EC 4.1.1.85), encoded by SLGD_01530 or MetaCyc_GHG4_1527_MONOMER.
- H(+) + 3-dehydro-L-gulonate 6-phosphate + ADP <-> ATP + 3-dehydro-L-gulonate in the intracellular. ATP:3-dehydro-L-gulonate 6-phosphotransferase (EC 2.7.1.53), encoded by MetaCyc_GHG4_467_MONOMER.
- H(+) + NADH(2-) + 2,3-diketogulonate <-> 3-dehydro-L-gulonate + NAD(+) in the intracellular. 3-Dehydro-L-gulonate:NAD+ 2-oxidoreductase (EC 1.1.1.130), no gene assigned.
- 3 H(+) + NADH(2-) + D-glucarate <-> D-glucurono-6,3-lactone + 2 H2O + NAD(+) in the intracellular. D-Glucuronolactone:NAD+ oxidoreductase (EC 1.2.1.3), encoded by SLGD_00902 or SLGD_01007.
- H2O + L-gulono-1,4-lactone <-> H(+) + L-gulonate in the intracellular. L-Gulono-1,4-lactone lactonohydrolase (EC 3.1.1.17, 3.1.1.25), encoded by MetaCyc_GHG4_289_MONOMER.